A KEGG organism pathway
Organism: Acromyrmex echinatior (Panamanian leafcutter ant) (Eukaryotes > Animals > Insects > Hymenoptera)
Projected from a reference pathway through KEGG orthologs, so not all of it need apply to this organism.

[Reactions]
  6-Hydroxyhexanoic acid => Adipate semialdehyde. 6-Hydroxyhexanoic acid + NADP+ <=> Adipate semialdehyde + NADPH + H+ (R05231, EC 1.1.1.2). Catalysed by alcohol dehydrogenase (NADP+): 105146770, 105146772.
  1-Hydroxymethylnaphthalene => 1-Naphthaldehyde. 1-Hydroxymethylnaphthalene + NAD+ <=> 1-Naphthaldehyde + NADH + H+ (R06917, EC 1.1.1.1). Catalysed by S-(hydroxymethyl)glutathione dehydrogenase / alcohol dehydrogenase: Fdh (105151776).
  (2-Naphthyl)methanol => 2-Naphthaldehyde. (2-Naphthyl)methanol + NAD+ <=> 2-Naphthaldehyde + NADH + H+ (R06927, EC 1.1.1.1). Catalysed by S-(hydroxymethyl)glutathione dehydrogenase / alcohol dehydrogenase: Fdh.

Name of this pathway: Degradation of aromatic compounds - Acromyrmex echinatior (Panamanian leafcutter ant)
KEGG pathway aec01220
Class: Pathway map
